Cardiolipin Biosynthesis CL(14:0/15:0/i-22:0/i-24:0) (PW201350)

Organism: Homo sapiens
Category: Metabolic

Description
Cardiolipin (CL) is an important component of the inner mitochondrial membrane where it constitutes about 20% of the total lipid composition. It is essential for the optimal function of numerous enzymes that are involved in mitochondrial energy metabolism (Wikipedia). Cardiolipin biosynthesis occurs mainly in the mitochondria, but there also exists an alternative synthesis route for CDP-diacylglycerol that takes place in the endoplasmic reticulum. This second route may supplement this pathway. All membrane-localized enzymes are coloured dark green in the image. First, dihydroxyacetone phosphate (or glycerone phosphate) from glycolysis is used by the cytosolic enzyme glycerol-3-phosphate dehydrogenase [NAD(+)] to synthesize sn-glycerol 3-phosphate. Second, the mitochondrial outer membrane enzyme glycerol-3-phosphate acyltransferase esterifies an acyl-group to the sn-1 position of sn-glycerol 3-phosphate to form 1-acyl-sn-glycerol 3-phosphate (lysophosphatidic acid or LPA). Third, the enzyme 1-acyl-sn-glycerol-3-phosphate acyltransferase converts LPA into phosphatidic acid (PA or 1,2-diacyl-sn-glycerol 3-phosphate) by esterifying an acyl-group to the sn-2 position of the glycerol backbone. PA is then transferred to the inner mitochondrial membrane to continue cardiolipin synthesis. Fourth, magnesium-dependent phosphatidate cytidylyltransferase catalyzes the conversion of PA into CDP-diacylglycerol. Fifth, CDP-diacylglycerol--glycerol-3-phosphate 3-phosphatidyltransferase synthesizes phosphatidylglycerophosphate (PGP). Sixth, phosphatidylglycerophosphatase and protein-tyrosine phosphatase dephosphorylates PGP to form phosphatidylglycerol (PG). Last, cardiolipin synthase catalyzes the synthesis of cardiolipin by transferring a phosphatidyl group from a second CDP-diacylglycerol to PG. It requires a divalent metal cation cofactor.

Proteins
Glycerol-3-phosphate dehydrogenase [NAD(+)], cytoplasmic (GPD1, P21695); 1-Acyl-sn-glycerol-3-phosphate acyltransferase epsilon (AGPAT5, Q9NUQ2); Phosphatidate cytidylyltransferase 2 (CDS2, O95674); CDP-diacylglycerol--glycerol-3-phosphate 3-phosphatidyltransferase, mitochondrial (PGS1, Q32NB8); Phosphatidylglycerophosphatase and protein-tyrosine phosphatase 1 (PTPMT1, Q8WUK0); Cardiolipin synthase (CRLS1, Q9UJA2); Glycerol-3-phosphate acyltransferase

Genes in the diagram
GPAM

Metabolites
CDP-DG(14:0/15:0); CDP-DG(i-22:0/i-24:0); Coenzyme A; Cytidine monophosphate; Cytidine triphosphate; Dihydroxyacetone phosphate; Glycerol 3-phosphate; Hydrogen Ion; LysoPA(14:0/0:0); NAD; NADH; PA(14:0/15:0); Pentadecanoyl-CoA; PG(16:0/16:0); PGP(14:0/15:0); Phosphate; Pyrophosphate; Tetradecanoyl-CoA ; Water

Reactions among these elements
1. Dihydroxyacetone phosphate + NADH => Glycerol 3-phosphate + NAD; enzyme: Glycerol-3-phosphate dehydrogenase [NAD(+)], cytoplasmic (GPD1)
2. CDP-DG(14:0/15:0) + Glycerol 3-phosphate => PGP(14:0/15:0) + Cytidine monophosphate; enzyme: CDP-diacylglycerol--glycerol-3-phosphate 3-phosphatidyltransferase, mitochondrial
3. Tetradecanoyl-CoA  + Glycerol 3-phosphate => Coenzyme A + LysoPA(14:0/0:0); enzyme: Glycerol-3-phosphate acyltransferase (GPAM), glycerol-3-phosphate acyltransferase
4. LysoPA(14:0/0:0) + Pentadecanoyl-CoA => Coenzyme A + PA(14:0/15:0); enzyme: 1-Acyl-sn-glycerol-3-phosphate acyltransferase epsilon

References
PMID 16678169, PMID 21173190, PMID 22409430, PMID 18238778, PMID 16460752